AGORA2 Anaerotruncus colihominis DSM 17241: Peptide metabolism
Organism: Anaerotruncus colihominis DSM 17241
18 reactions and 3 genes.

reaction | equation | compartment | EC | gene rule | PMID
ALAASP1c: Hydrolysis of L-alanyl-L-aspartate | L-alanyl-L-aspartate + H2O ⇌ L-alanine + L-aspartate | cytosol | 3.4.11.23 | 445972.6.peg.2289 or 445972.6.peg.247 or 445972.6.peg.2585 | -
ALAGLN1c: Hydrolysis of L-alanyl-L-glutamine | L-alanyl-L-glutamine + H2O ⇌ L-alanine + L-glutamine | cytosol | 3.4.11.23 | 445972.6.peg.2289 or 445972.6.peg.247 or 445972.6.peg.2585 | -
ALAGLU1c: Hydrolysis of L-alanyl-L-glutamate | L-alanyl-L-glutamate + H2O ⇌ L-alanine + L-glutamate | cytosol | 3.4.11.23 | 445972.6.peg.2289 or 445972.6.peg.247 or 445972.6.peg.2585 | -
ALAGLY1c: Hydrolysis of L-alanylglycine | L-alanylglycine + H2O ⇌ L-alanine + Glycine | cytosol | 3.4.11.23 | 445972.6.peg.2289 or 445972.6.peg.247 or 445972.6.peg.2585 | -
ALAHIS1c: Hydrolysis of L-alanyl-L-histidine | L-alanyl-L-histidine + H2O ⇌ L-alanine + L-histidine | cytosol | 3.4.11.23 | 445972.6.peg.2289 or 445972.6.peg.247 or 445972.6.peg.2585 | -
ALALEU1c: Hydrolysis of L-alanyl-L-leucine | L-alanyl-L-leucine + H2O ⇌ L-alanine + L-leucine | cytosol | 3.4.11.23 | 445972.6.peg.2289 or 445972.6.peg.247 or 445972.6.peg.2585 | -
ALATHR1c: Hydrolysis of L-alanyl-L-threonine | L-alanyl-L-threonine + H2O ⇌ L-alanine + L-threonine | cytosol | 3.4.11.23 | 445972.6.peg.2289 or 445972.6.peg.247 or 445972.6.peg.2585 | -
METALA1c: Hydrolysis of L-methionyl-L-alanine | H2O + L-methionyl-L-alanine ⇌ L-alanine + L-methionine | cytosol | 3.4.11.23 | 445972.6.peg.2289 or 445972.6.peg.247 or 445972.6.peg.2585 | -
GLYMET1c: Hydrolysis of Glycyl-L-methionine | Glycyl-L-methionine + H2O ⇌ Glycine + L-methionine | cytosol | 3.4.11.23 | 445972.6.peg.2289 or 445972.6.peg.247 or 445972.6.peg.2585 | -
GLYASN1c: Hydrolysis of Glycyl-L-asparagine | Glycyl-L-asparagine + H2O ⇌ L-asparagine + Glycine | cytosol | 3.4.11.23 | 445972.6.peg.2289 or 445972.6.peg.247 or 445972.6.peg.2585 | -
GLYASP1c: Hydrolysis of Glycyl-L-aspartate | Glycyl-L-aspartate + H2O ⇌ L-aspartate + Glycine | cytosol | 3.4.11.23 | 445972.6.peg.2289 or 445972.6.peg.247 or 445972.6.peg.2585 | -
GLYGLN1c: Hydrolysis of Glycyl-L-glutamine | Glycyl-L-glutamine + H2O ⇌ L-glutamine + Glycine | cytosol | 3.4.11.23 | 445972.6.peg.2289 or 445972.6.peg.247 or 445972.6.peg.2585 | -
GLYGLU1c: Hydrolysis of Glycyl-L-glutamate | Glycyl-L-glutamate + H2O ⇌ L-glutamate + Glycine | cytosol | 3.4.11.23 | 445972.6.peg.2289 or 445972.6.peg.247 or 445972.6.peg.2585 | -
GLYLEUHYDROc: Hydrolysis of Glycylleucine | Glycylleucine + H2O ⇌ Glycine + L-leucine | cytosol | 3.4.11.2 | 445972.6.peg.2289 or 445972.6.peg.247 or 445972.6.peg.2585 | -
GLYPHEHYc: Hydrolysis of Glycylphenylalanine | Glycylphenylalanine + H2O ⇌ Glycine + L-phenylalanine | cytosol | 3.4.11.2 | 445972.6.peg.2289 or 445972.6.peg.247 or 445972.6.peg.2585 | -
GLYPROPRO1c: Hydrolysis of Prolylglycine | Glycylproline + H2O ⇌ Glycine + L-proline | cytosol | 3.4.13.18 | 445972.6.peg.2289 or 445972.6.peg.247 or 445972.6.peg.2585 | -
GLYTYR1c: Hydrolysis of Glycyl-L-tyrosine | Glycyl-L-tyrosine + H2O ⇌ Glycine + L-tyrosine | cytosol | 3.4.11.23 | 445972.6.peg.2289 or 445972.6.peg.247 or 445972.6.peg.2585 | -
AMPTASEGC: Gly-Cys aminopeptidase | Gly-Cys + H2O → L-cysteine + Glycine | cytosol | - | 445972.6.peg.2289 or 445972.6.peg.247 or 445972.6.peg.2585 | -